Magnetospirillum magneticum AMB-1 (ModelSEED/ProjectNotebooks): Terpenoid backbone biosynthesis
Organism: Paramagnetospirillum magneticum
12 reactions and 7 genes.
The model file names no subsystems; reactions are grouped by the subsystem or pathway that their identifiers have in BiGG, VMH, KEGG or MetaCyc, so a group may be only a fragment of its pathway.

1. dimethyallyl diphosphate:NADP+ oxidoreductase (rxn04996), EC 1.17.1.2
   NADPH + H+ + 1-Hydroxy-2-methyl-2-butenyl 4-diphosphate => NADP + H2O + DMAPP  (cytosol)
   Genes: peg_718

2. Dimethylallyl-diphosphate:isopentenyl-diphosphate (rxn01213), EC 2.5.1.1
   Isopentenyldiphosphate + DMAPP => Geranyldiphosphate + PPi  (cytosol)
   Genes: peg_2588

3. Geranyl-diphosphate:isopentenyl-diphosphate geranyltrans-transferase (rxn01466), EC 2.5.1.10
   Isopentenyldiphosphate + Geranyldiphosphate => Farnesyldiphosphate + PPi  (cytosol)
   Genes: peg_2588

4. trans,trans-Farnesyl-diphosphate:isopentenyl-diphosphate (rxn01486), EC 2.5.1.29
   Isopentenyldiphosphate + Farnesyldiphosphate => Geranylgeranyl diphosphate + PPi  (cytosol)
   Genes: peg_1894

5. isopentenyl-diphosphate:NAD(P)+ oxidoreductase (rxn04113), EC 1.17.1.2
   NADPH + H+ + 1-Hydroxy-2-methyl-2-butenyl 4-diphosphate => NADP + H2O + Isopentenyldiphosphate  (cytosol)
   Genes: peg_718

6. di-trans,poly-cis-Decaprenyl-diphosphate:isopentenyl-diphosphate (rxn04308), EC 2.5.1.31
   7 Isopentenyldiphosphate + trans,trans,cis-Geranylgeranyl diphosphate => Bactoprenyl diphosphate + 7 PPi  (cytosol)
   Genes: peg_2194

7. 1-hydroxy-2-methyl-2-(E)-butenyl 4-diphosphate reductase (ipdp) (rxn08756), EC 1.17.1.2
   H+ + 1-Hydroxy-2-methyl-2-butenyl 4-diphosphate + NADH => H2O + Isopentenyldiphosphate + NAD  (cytosol)
   Genes: peg_718

8. 1-Deoxy-D-xylulose-5-phosphate isomeroreductase (rxn03958), EC 1.1.1.267
   NADP + 2-C-methyl-D-erythritol4-phosphate <=> NADPH + H+ + 1-deoxy-D-xylulose5-phosphate  (cytosol)
   Genes: peg_2192

9. 1-hydroxy-2-methyl-2-(E)-butenyl 4-diphosphate reductase (dmpp) (rxn08352), EC 1.17.1.2
   H+ + 1-Hydroxy-2-methyl-2-butenyl 4-diphosphate + NADH => H2O + DMAPP + NAD  (cytosol)
   Genes: peg_718

10. CTP: 2-C-Methyl-D-erythritol 4-phosphate cytidylyltransferase (rxn03907), EC 2.7.7.60
   CTP + 2-C-methyl-D-erythritol4-phosphate <=> 4--cytidine5-diphospho-2-C-methyl-D-erythritol + PPi  (cytosol)
   Genes: peg_2083

11. ATP: 4-(Cytidine 5'-diphospho)-2-C-methyl-D-erythritol (rxn03908), EC 2.7.1.148
   ATP + 4--cytidine5-diphospho-2-C-methyl-D-erythritol <=> ADP + 2-phospho-4--cytidine5-diphospho-2-C-methyl-D-erythritol  (cytosol)
   Genes: peg_3992

12. 2-Phospho-4-(cytidine 5'-diphospho)-2-C-methyl-D-erythritol (rxn03910), EC 4.6.1.12
   2-phospho-4--cytidine5-diphospho-2-C-methyl-D-erythritol <=> CMP + 2-C-methyl-D-erythritol2-4-cyclodiphosphate  (cytosol)
   Genes: peg_2083

Genes: peg_718, peg_1894, peg_2588, peg_2194, peg_2192, peg_3992, peg_2083